bin37.fa_assembly.RAST.mdl (vicru93/Community-scale-metabolic-modelling-in-AD): Streptomycin biosynthesis
Organism: an organism or community that the file does not name
5 reactions and 12 genes.
The model file names no subsystems; reactions are grouped by the subsystem or pathway that their identifiers have in BiGG, VMH, KEGG or MetaCyc, so a group may be only a fragment of its pathway.

reaction | equation | compartment | EC | gene rule | PMID
myo-Inositol:NAD+ 2-oxidoreductase | NAD + L-Inositol ⇌ NADH + H+ + 2-Inosose | cytosol | 1.1.1.18 | bin37.fa_assembly.RAST.CDS.830_mRNA and bin37.fa_assembly.RAST.CDS.457 and bin37.fa_assembly.RAST.CDS.457_mRNA and bin37.fa_assembly.RAST.CDS.830 | -
dTTP:alpha-D-glucose-1-phosphate thymidylyltransferase | Glucose-1-phosphate + TTP → PPi + dTDPglucose | cytosol | 2.7.7.24 | bin37.fa_assembly.RAST.CDS.342_mRNA and bin37.fa_assembly.RAST.CDS.342 | -
dTDPglucose 4,6-hydro-lyase | dTDPglucose → H2O + dTDP-4-oxo-6-deoxy-D-glucose | cytosol | 4.2.1.46 | bin37.fa_assembly.RAST.CDS.341 and bin37.fa_assembly.RAST.CDS.341_mRNA | -
dTDP-4-dehydro-6-deoxy-D-glucose 3,5-epimerase | dTDP-4-oxo-6-deoxy-D-glucose ⇌ dTDP-4-oxo-L-rhamnose | cytosol | 5.1.3.13 | bin37.fa_assembly.RAST.CDS.1667_mRNA and bin37.fa_assembly.RAST.CDS.1667 | -
dTDP-6-deoxy-L-mannose:NADP+ 4-oxidoreductase | NADP + dTDP-rhamnose ⇌ NADPH + H+ + dTDP-4-oxo-L-rhamnose | cytosol | 1.1.1.133 | bin37.fa_assembly.RAST.CDS.536 and bin37.fa_assembly.RAST.CDS.536_mRNA | -